Gut microbiome atlas model msp_0399: Glyoxylate and dicarboxylate metabolism
Organism: Faecalibacterium prausnitzii 5 (metagenomic species pangenome msp_0399)
9 reactions.
The model file names no subsystems; reactions are grouped by the subsystem or pathway that their identifiers have in BiGG, VMH, KEGG or MetaCyc, so a group may be only a fragment of its pathway.

1. 4-Hydroxy-2-oxoglutarate glyoxylate-lyase (rxn00328), EC 4.1.3.16, 4.1.1.3, 4.1.2.14
   4-Hydroxy-2-oxoglutarate => Pyruvate + Glyoxalate  (cytosol)

2. Glycolate:NADP+ oxidoreductase (rxn00324), EC 1.1.1.79, 1.1.1.26
   NADPH + Glyoxalate + H+ => NADP + Glycolate  (cytosol)

3. (S)-2-Hydroxy-acid:oxygen 2-oxidoreductase (rxn00333), EC 1.1.3.15
   O2 + Glycolate => H2O2 + Glyoxalate  (cytosol)

4. Glycolate:NAD+ oxidoreductase (rxn00512), EC 1.1.1.26, 1.1.1.29
   NADH + Glyoxalate + H+ => NAD + Glycolate  (cytosol)

5. Formate:NAD+ oxidoreductase (rxn00371), EC 1.2.1.2
   NAD + Formate => NADH + CO2  (cytosol)

6. 2-Phosphoglycolate phosphohydrolase (rxn00980), EC 3.1.3.18
   H2O + 2-Phosphoglycolate => Phosphate + H+ + Glycolate  (cytosol)

7. Glycol:NAD+ oxidoreductase (rxn01305), EC 1.1.1.77
   NAD + 1,2-Ethanediol <=> NADH + H+ + Glycolaldehyde  (cytosol)

8. (3R)-3-Hydroxybutanoyl-CoA hydro-lyase (rxn02168), EC 4.2.1.55
   (R)-3-Hydroxybutanoyl-CoA <=> H2O + Crotonyl-CoA  (cytosol)

9. L-Glutamate:ferredoxin oxidoreductase (transaminating) (rxn12822), EC 1.4.7.1
   2-Oxoglutarate + L-Glutamine + 2 H+ + 2 Reducedferredoxin => 2 L-Glutamate + 2 Oxidizedferredoxin  (cytosol)